CoA synthesis in Streptococcus agalactiae BSU174
Subsystem of AGORA2 Streptococcus agalactiae BSU174, a genome-scale metabolic model of Streptococcus agalactiae BSU174, version 2.01. It holds 10 reactions and 11 genes.

- 2-Dehydropantoate <-> 3-methyl-2-oxobutanoate + formaldehyde in the cytosol. 2 dehydropantoate formaldehyde lyase 3 methyl 2 oxobutanoate forming, encoded by SAG0107_RS118555.
- apoprotein + CoA -> acyl carrier protein + H+ + adenosine 3,5-bismonophosphate(4-) in the cytosol. acyl-carrier protein synthase (EC 2.7.8.7), encoded by SAG0107_RS113065 or (WP_017647420.1 or SAG0107_RS112990).
- 2-Dehydropantoate + H+ + NADPH -> NADP+ + (R)-Pantoate in the cytosol. 2-dehydropantoate 2-reductase (EC 1.1.1.169), encoded by 1105234.3.75.peg.
- ATP + (R)-Pantothenate -> D-4-Phosphopantothenate + ADP + H+ in the cytosol. Pantothenate Kinase (EC 2.7.1.33), encoded by 1105234.3.2000_7.peg.
- D-4-Phosphopantothenate + ATP + L-cysteine -> N-((R)-4-Phosphopantothenoyl)-L-cysteine + AMP + H+ + Diphosphate in the cytosol. Phosphopantothenate-Cysteine Ligase (EC 6.3.2.-, 6.3.2.5), encoded by SAG0107_RS117390.
- N-((R)-4-Phosphopantothenoyl)-L-cysteine + H+ -> CO2 + Pantetheine 4-phosphate in the cytosol. Phosphopantothenoylcysteine Decarboxylase (EC 4.1.1.36), encoded by 1105234.3.622.peg.
- ATP + H+ + Pantetheine 4-phosphate -> Dephospho-CoA + Diphosphate in the cytosol. Phosphopantetheine Adenylyltransferase (Ec 2.7.7.3), encoded by 1105234.3.911_15.peg.
- ATP + Dephospho-CoA -> ADP + CoA + H+ in the cytosol. Dephospho Coenzyme A Kinase (EC 2.7.1.24), encoded by 1105234.3.1111_12.peg.
- ATP + pantetheine <-> ADP + H+ + Pantetheine 4-phosphate in the cytosol. ATP:Pantothenate 4-Phosphotransferase (EC 2.7.1.33), encoded by 1105234.3.2000_7.peg.
- D-4-Phosphopantothenate + CTP + L-cysteine -> N-((R)-4-Phosphopantothenoyl)-L-cysteine + CMP + H+ + Diphosphate in the cytosol. (R)-4-Phosphopantothenate:L-Cysteine Ligase Ec:6.3.2.5, encoded by 1105234.3.623.peg.